One subsystem of AGORA 1.03 Clostridium sordellii ATCC 9714, a genome-scale metabolic model of Clostridium sordellii ATCC 9714: 5 reactions and 10 genes.

1. 8-amino-7-oxononanoate synthase, EC 2.3.1.47
   L-alanine + proton + Pimeloyl-CoA <-> 8-Amino-7-oxononanoate + carbon dioxide + Coenzyme A  (cytosol)
   Genes: g.209151.CDS.4743 or g.209151.CDS.4114

2. adenosylmethionine-8-amino-7-oxononanoate transaminase, EC 2.6.1.62
   8-Amino-7-oxononanoate + S-Adenosyl-L-methionine <-> S-Adenosyl-4-methylthio-2-oxobutanoate + 7,8-Diaminononanoate  (cytosol)
   Genes: g.209151.CDS.2081 or g.209151.CDS.1989

3. dethiobiotin synthase, EC 6.3.3.3
   ATP + carbon dioxide + 7,8-Diaminononanoate -> ADP + Dethiobiotin + 3 proton + hydrogenphosphate  (cytosol)
   Genes: g.209151.CDS.2703

4. Biotin synthase, EC 2.8.1.6
   S-Adenosyl-L-methionine + Dethiobiotin + Sulfur -> Biotin + 5-Deoxyadenosine + proton + L-methionine  (cytosol)
   Genes: g.209151.CDS.2487

5. biotin-carboxyl-carrier-protein:carbon-dioxide ligase (ADP-forming)
   Holocarboxylase (biotin covalent bound to Lys residue of apoC) + ATP + Bicarbonate -> ADP + Carboxybiotin-carboxyl-carrier protein + proton + hydrogenphosphate  (cytosol)
   Genes: (g.209151.CDS.1963 or g.209151.CDS.5454 or g.209151.CDS.4950) and unknown gene and (g.209151.CDS.5714 or g.209151.CDS.1963) and unknown gene

Genes: g.209151.CDS.2081, g.209151.CDS.1989, g.209151.CDS.4743, g.209151.CDS.4114, g.209151.CDS.1963, g.209151.CDS.5454, g.209151.CDS.4950, g.209151.CDS.5714, g.209151.CDS.2487, g.209151.CDS.2703

Subsystem: Biotin metabolism